A KEGG organism pathway
Organism: Ricinus communis (castor bean) (Eukaryotes > Plants > Eudicots > Spurge family) (part 5 of 13)
The steps and any description are KEGG's general ones. This genome's genes are matched to them by orthology.

Reaction sequence 46
2. New starting compound: Pimeloyl-CoA <=> 8-Amino-7-oxononanoate. Pimeloyl-CoA + L-Alanine <=> 8-Amino-7-oxononanoate + CoA + CO2 (R03210, EC 2.3.1.47). Catalysed by 8-amino-7-oxononanoate synthase: 8289039.
3. 8-Amino-7-oxononanoate <=> 7,8-Diaminononanoate. S-Adenosyl-L-methionine + 8-Amino-7-oxononanoate <=> S-Adenosyl-4-methylthio-2-oxobutanoate + 7,8-Diaminononanoate (R03231, EC 2.6.1.62). Catalysed by bifunctional dethiobiotin synthetase / spermidine---8-amino-7-oxononanoate transaminase: 8277910.
4. 7,8-Diaminononanoate <=> Dethiobiotin. ATP + 7,8-Diaminononanoate + CO2 <=> ADP + Orthophosphate + Dethiobiotin (R03182, EC 6.3.3.3). Catalysed by bifunctional dethiobiotin synthetase / spermidine---8-amino-7-oxononanoate transaminase: 8277910.
5. Dethiobiotin <=> Biotin. Dethiobiotin + Sulfur donor + 2 S-Adenosyl-L-methionine + 2 e- + 2 H+ <=> Biotin + 2 L-Methionine + 2 5'-Deoxyadenosine (R01078, EC 2.8.1.6). Catalysed by biotin synthase: 8264292.

Reaction sequence 47
1. Palmitoyl-CoA <=> 3-Dehydrosphinganine. Palmitoyl-CoA + L-Serine <=> 3-Dehydrosphinganine + CoA + CO2 (R01281, EC 2.3.1.50). Catalysed by serine palmitoyltransferase: 8285010, 8285274.
2. 3-Dehydrosphinganine <=> Sphinganine. Sphinganine + NADP+ <=> 3-Dehydrosphinganine + NADPH + H+ (R02978, EC 1.1.1.102). Catalysed by 3-dehydrosphinganine reductase: 8271593.
3. Sphinganine <=> Dihydroceramide. Acyl-CoA + Sphinganine <=> CoA + Dihydroceramide (R06517, EC 2.3.1.291). Catalysed by ceramide synthase: 8275302.
4. Dihydroceramide <=> N-Acylsphingosine. Dihydroceramide + 2 Ferrocytochrome b5 + Oxygen + 2 H+ <=> N-Acylsphingosine + 2 Ferricytochrome b5 + 2 H2O (R06519, EC 1.14.19.17). Catalysed by sphingolipid 4-desaturase/C4-monooxygenase: 8279484.
5. N-Acylsphingosine <=> Sphingosine. N-Acylsphingosine + H2O <=> Fatty acid + Sphingosine (R01494, EC 3.5.1.23). Catalysed by neutral ceramidase: 8267872, 8273449, 8279786.

Reaction sequence 48
1. (Glc)3 (GlcNAc)2 (Man)9 (Asn)1 <=> (Glc)2 (GlcNAc)2 (Man)9 (Asn)1. H2O + G00009 <=> beta-D-Glucose + G00171 (R05979, EC 3.2.1.106). Catalysed by mannosyl-oligosaccharide glucosidase: 8286815.
2. (Glc)2 (GlcNAc)2 (Man)9 (Asn)1 <=> (Glc)1 (GlcNAc)2 (Man)9 (Asn)1. H2O + G00171 <=> D-Glucose + G00010 (R05980, EC 3.2.1.207). Catalysed by mannosyl-oligosaccharide alpha-1,3-glucosidase: 8264848.
3. (Glc)1 (GlcNAc)2 (Man)9 (Asn)1 <=> (GlcNAc)2 (Man)9 (Asn)1. H2O + G00010 <=> D-Glucose + G00011 (R05981, EC 3.2.1.207). Catalysed by mannosyl-oligosaccharide alpha-1,3-glucosidase: 8264848.
4. (GlcNAc)2 (Man)9 (Asn)1 <=> (GlcNAc)2 (Man)8 (Asn)1. H2O + G00011 <=> D-Mannose + G10694 (R06722, EC 3.2.1.209). Catalysed by endoplasmic reticulum Man9GlcNAc2 1,2-alpha-mannosidase: 8264122.
5. (GlcNAc)2 (Man)8 (Asn)1 <=> (GlcNAc)2 (Man)5 (Asn)1. G10694 + 3 H2O <=> G00012 + 3 D-Mannose (R12479, EC 3.2.1.113). Catalysed by mannosyl-oligosaccharide alpha-1,2-mannosidase: 8262666, 8267577.

Reaction sequence 49
1. D-Glucose 1-phosphate <=> UDP-glucose. UTP + D-Glucose 1-phosphate <=> Diphosphate + UDP-glucose (R00289, EC 2.7.7.64, 2.7.7.9). Catalysed by UTP--glucose-1-phosphate uridylyltransferase: 8266519, 8282020; UDP-sugar pyrophosphorylase: 8270969; UTP---glucose-1-phosphate uridylyltransferase: 8265384.
2. UDP-glucose <=> Amylose. UDP-glucose + Amylose <=> UDP + Amylose (R00292, EC 2.4.1.242). Catalysed by granule-bound starch synthase: 8269527, 8288864.
3. From the substrate of step 1: D-Glucose 1-phosphate <=> ADP-glucose. ATP + D-Glucose 1-phosphate <=> Diphosphate + ADP-glucose (R00948, EC 2.7.7.27). Catalysed by glucose-1-phosphate adenylyltransferase: 8261694, 8270813, 8271603, 8285335, 8288319, 8288961.
4. ADP-glucose <=> Amylose. ADP-glucose + Amylose <=> ADP + Amylose (R02421, EC 2.4.1.21, 2.4.1.242). Catalysed by starch synthase: 8264153, 8267446, 8271729, 8272419, 8288722; granule-bound starch synthase: 8269527, 8288864.
5. Amylose <=> Starch (R02110, EC 2.4.1.18). Catalysed by 1,4-alpha-glucan branching enzyme: 8273608, 8278160, 8278926.

Reaction sequence 50
1. GTP <=> (8S)-3',8-Cyclo-7,8-dihydroguanosine 5'-triphosphate. GTP + S-Adenosyl-L-methionine + Reduced acceptor <=> (8S)-3',8-Cyclo-7,8-dihydroguanosine 5'-triphosphate + 5'-Deoxyadenosine + L-Methionine + Acceptor (R09394, EC 4.1.99.22). Catalysed by GTP 3',8-cyclase: 8289313.
2. (8S)-3',8-Cyclo-7,8-dihydroguanosine 5'-triphosphate <=> Precursor Z. (8S)-3',8-Cyclo-7,8-dihydroguanosine 5'-triphosphate + H2O <=> Precursor Z + Diphosphate (R11372, EC 4.6.1.17). Catalysed by cyclic pyranopterin monophosphate synthase: 8263511, 8283184.
3. Precursor Z <=> Molybdopterin. Precursor Z + 2 Thiocarboxy-[sulfur-carrier protein] <=> Molybdopterin + 2 Sulfur-carrier protein (R09395, EC 2.8.1.12). Catalysed by molybdopterin synthase catalytic subunit: 8268793.
4. Molybdopterin <=> Adenylated molybdopterin. ATP + Molybdopterin <=> Diphosphate + Adenylated molybdopterin (R09726, EC 2.7.7.75). Catalysed by gephyrin: 8286586.
5. Adenylated molybdopterin <=> Molybdoenzyme molybdenum cofactor. Adenylated molybdopterin + Molybdate <=> Molybdoenzyme molybdenum cofactor + AMP + H2O (R09735, EC 2.10.1.1). Catalysed by gephyrin: 8286586.

Reaction sequence 51
1. IMP <=> N6-(1,2-Dicarboxyethyl)-AMP. GTP + IMP + L-Aspartate <=> GDP + Orthophosphate + N6-(1,2-Dicarboxyethyl)-AMP (R01135, EC 6.3.4.4). Catalysed by adenylosuccinate synthase: 8278953.
2. N6-(1,2-Dicarboxyethyl)-AMP <=> AMP. N6-(1,2-Dicarboxyethyl)-AMP <=> Fumarate + AMP (R01083, EC 4.3.2.2). Catalysed by adenylosuccinate lyase: 8287266.
3. AMP <=> ADP. ATP + AMP <=> 2 ADP (R00127, EC 2.7.4.3). Catalysed by adenylate kinase: 8262853, 8264177, 8266325, 8266329, 8271480, 8278418, 8281368; adenylate kinase: 8286009.
4. ADP <=> ATP. ATP + NDP <=> ADP + Nucleoside triphosphate (R00331, EC 2.7.4.6). Catalysed by nucleoside-diphosphate kinase: 8263296, 8266361, 8288018.

Reaction sequence 52
1. 9'-cis-Neoxanthin <=> Xanthoxin. 9'-cis-Neoxanthin + Oxygen <=> Xanthoxin + C25-Allenic-apo-aldehyde (R06952, EC 1.13.11.51). Catalysed by 9-cis-epoxycarotenoid dioxygenase: 8264093, 8265632, 8280147, 8287688.
2. New starting compound: 9-cis-Violaxanthin <=> Xanthoxin. 9-cis-Violaxanthin + Oxygen <=> Xanthoxin + C25-Epoxy-apo-aldehyde (R06953, EC 1.13.11.51). Catalysed by 9-cis-epoxycarotenoid dioxygenase: 8264093, 8265632, 8280147, 8287688.
3. Xanthoxin <=> Abscisic aldehyde. Xanthoxin + NAD+ <=> Abscisic aldehyde + NADH + H+ (R06954, EC 1.1.1.288). Catalysed by xanthoxin dehydrogenase: 8270915, 8280319.
4. Abscisic aldehyde <=> Abscisate. Abscisic aldehyde + H2O + Oxygen <=> Abscisate + Hydrogen peroxide (R06957, EC 1.2.3.14). Catalysed by abscisic-aldehyde oxidase: 8282016, 8286569, 8286574, 8286576.

Reaction sequence 53
1. Phosphoenolpyruvate <=> Oxaloacetate. Reaction R00345 (8269491, 8285021, 8287235), as in step 1 of reaction sequence 37.
2. Oxaloacetate <=> (S)-Malate. (S)-Malate + NADP+ <=> Oxaloacetate + NADPH + H+ (R00343, EC 1.1.1.82). Catalysed by malate dehydrogenase (NADP+): 8271083.
3. (S)-Malate <=> Pyruvate + CO2. (S)-Malate + NADP+ <=> Pyruvate + CO2 + NADPH + H+ (R00216, EC 1.1.1.40). Catalysed by malate dehydrogenase (oxaloacetate-decarboxylating)(NADP+): 8268296, 8271166, 8273782.
4. Pyruvate <=> Phosphoenolpyruvate. Reaction R00206 (8261516), as in step 8 of reaction sequence 37.

Reaction sequence 54
1. Glycine + Lipoylprotein <=> [Protein]-S8-aminomethyldihydrolipoyllysine + CO2 (R03425, EC 1.4.4.2). Catalysed by glycine cleavage system P protein (glycine dehydrogenase): 8275599.
2. [Protein]-S8-aminomethyldihydrolipoyllysine + Tetrahydrofolate <=> Dihydrolipoylprotein + 5,10-Methylenetetrahydrofolate + Ammonia (R04125, EC 2.1.2.10). Catalysed by glycine cleavage system T protein (aminomethyltransferase): 8284173.
3. Dihydrolipoylprotein <=> Lipoylprotein. Dihydrolipoylprotein + NAD+ <=> Lipoylprotein + NADH + H+ (R03815, EC 1.8.1.4). Catalysed by dihydrolipoyl dehydrogenase: 8258791, 8261311.
4. From the substrate of step 2: Glycine + Tetrahydrofolate <=> Ammonia + 5,10-Methylenetetrahydrofolate. Reaction R01221 (8275599, 8258791, 8261311, 8284173, 8267572, 8284627), as in step 10 of reaction sequence 15.

Reaction sequence 55
1. 3-Methyl-2-oxobutanoic acid + Acetyl-CoA <=> alpha-Isopropylmalate. alpha-Isopropylmalate + CoA <=> Acetyl-CoA + 3-Methyl-2-oxobutanoic acid + H2O (R01213, EC 2.3.3.13). Catalysed by 2-isopropylmalate synthase: 8269745.
2. alpha-Isopropylmalate => (2R,3S)-3-Isopropylmalate. alpha-Isopropylmalate <=> 2-Isopropylmaleate + H2O (R03968, EC 4.2.1.33). Catalysed by 3-isopropylmalate/(R)-2-methylmalate dehydratase large subunit: 8265721, 8265722; 3-isopropylmalate/(R)-2-methylmalate dehydratase small subunit: 8267727. Then: (2R,3S)-3-Isopropylmalate <=> 2-Isopropylmaleate + H2O (R04001, EC 4.2.1.33). Catalysed by 3-isopropylmalate/(R)-2-methylmalate dehydratase large subunit: 8265721, 8265722; 3-isopropylmalate/(R)-2-methylmalate dehydratase small subunit: 8267727.
3. (2R,3S)-3-Isopropylmalate <=> 4-Methyl-2-oxopentanoate. (2R,3S)-3-Isopropylmalate + NAD+ <=> (2S)-2-Isopropyl-3-oxosuccinate + NADH + H+ (R04426, EC 1.1.1.85). Catalysed by 3-isopropylmalate dehydrogenase: 8283093. Then: 4-Methyl-2-oxopentanoate + CO2 <=> (2S)-2-Isopropyl-3-oxosuccinate (R01652). Non-enzymatic.

Reaction sequence 56 (genes listed for only part of it)
1. Acetyl-CoA <=> Malonyl-CoA. ATP + Acetyl-CoA + HCO3- <=> ADP + Orthophosphate + Malonyl-CoA (R00742, EC 6.4.1.2). Catalysed by acetyl-CoA carboxylase, biotin carboxylase subunit: 8284571; acetyl-CoA carboxylase carboxyl transferase subunit alpha: 8261849, 8273441; acetyl-CoA carboxylase carboxyl transferase subunit beta: accD (11542326); acetyl-CoA carboxylase biotin carboxyl carrier protein: 8274267, 8285053; acetyl-CoA carboxylase / biotin carboxylase 1: 8263032.
2. Malonyl-CoA <=> Malonyl-[acyl-carrier protein]. Malonyl-CoA + Acyl-carrier protein <=> CoA + Malonyl-[acyl-carrier protein] (R01626, EC 2.3.1.39). Catalysed by [acyl-carrier-protein] S-malonyltransferase: 8270301.
3. From the substrate of step 1: Acetyl-CoA <=> Acetyl-[acyl-carrier protein]. Reaction R01624. No gene is listed for this step.
4. Acetyl-[acyl-carrier protein] + Malonyl-[acyl-carrier protein] <=> Acetoacetyl-[acp]. Reaction R04355 (8259064, 8264135, 8265579, 8286246), as in step 1 of reaction sequence 1.
- Alternative to steps 3-4: Acetyl-CoA + Malonyl-[acyl-carrier protein] <=> Acetoacetyl-[acp]. Acetyl-CoA + Malonyl-[acyl-carrier protein] <=> Acetoacetyl-[acp] + CoA + CO2 (R10707, EC 2.3.1.180). Catalysed by 3-oxoacyl-[acyl-carrier-protein] synthase III: 8279652.

Reaction sequence 57
1. sn-Glycerol 3-phosphate <=> 1-Acyl-sn-glycerol 3-phosphate. sn-Glycerol 3-phosphate + Acyl-CoA <=> 1-Acyl-sn-glycerol 3-phosphate + CoA (R00851, EC 2.3.1.15). Catalysed by glycerol-3-phosphate O-acyltransferase: 8278521; glycerol-3-phosphate O-acyltransferase 3/4: 8282960; glycerol-3-phosphate acyltransferase: 8258402, 8261892, 8263008, 8267306, 8269392, 8278117.
2. 1-Acyl-sn-glycerol 3-phosphate <=> Phosphatidate. Phosphatidate + CoA <=> 1-Acyl-sn-glycerol 3-phosphate + Acyl-CoA (R02241, EC 2.3.1.51). Catalysed by 1-acyl-sn-glycerol-3-phosphate acyltransferase: 8264823; lysocardiolipin and lysophospholipid acyltransferase: 8260938, 8279536; lysophospholipid acyltransferase: 8265410; lysophosphatidic acid acyltransferase / lysophosphatidylinositol acyltransferase: 8274437, 8274438, 8278956; TAG lipase / steryl ester hydrolase / phospholipase A2 / LPA acyltransferase: 8268026.
3. Phosphatidate <=> 1,2-Diacyl-sn-glycerol. Phosphatidate + H2O <=> 1,2-Diacyl-sn-glycerol + Orthophosphate (R02239, EC 3.1.3.4). Catalysed by phosphatidate phosphatase LPIN: 8278892, 8278893.
4. 1,2-Diacyl-sn-glycerol <=> Triacylglycerol. Triacylglycerol + CoA <=> 1,2-Diacyl-sn-glycerol + Acyl-CoA (R02251, EC 2.3.1.20). Catalysed by diacylglycerol O-acyltransferase 1: 8272569; diacylglycerol O-acyltransferase 2, plant: 8258757; diacylglycerol O-acyltransferase 3, plant: 8261364; diacylglycerol/phytol O-acyltransferase: 8285287, 8288448.

Reaction sequence 58
1. Octanoyl-[acp] <=> [Lipoyl-carrier protein E2]-N6-octanoyl-L-lysine. Octanoyl-[acp] + Lipoyl-carrier protein E2 <=> [Lipoyl-carrier protein E2]-N6-octanoyl-L-lysine + Acyl-carrier protein (R12427, EC 2.3.1.181). Catalysed by lipoyl(octanoyl) transferase: 8279650.
2. [Lipoyl-carrier protein E2]-N6-octanoyl-L-lysine <=> Enzyme N6-(dihydrolipoyl)lysine. [Lipoyl-carrier protein E2]-N6-octanoyl-L-lysine + [Fe-S] cluster scaffold protein carrying a [4Fe-4S]2+ cluster + 2 S-Adenosyl-L-methionine + 2 Reduced [2Fe-2S] ferredoxin + 8 H+ <=> Enzyme N6-(dihydrolipoyl)lysine + [Fe-S] cluster scaffold protein + 2 Hydrogen sulfide + 4 Fe2+ + 2 L-Methionine + 2 5'-Deoxyadenosine + 2 Oxidized [2Fe-2S] ferredoxin (R12423, EC 2.8.1.8). Catalysed by lipoyl synthase: 8262116, 8279195.
3. From the substrate of step 1: Octanoyl-[acp] <=> [Glycine cleavage system H]-N6-octanoyl-L-lysine. Octanoyl-[acp] + Glycine cleavage system H <=> [Glycine cleavage system H]-N6-octanoyl-L-lysine + Acyl-carrier protein (R12428, EC 2.3.1.181). Catalysed by lipoyl(octanoyl) transferase: 8279650; lipoyl(octanoyl) transferase 2: 8277328.
4. [Glycine cleavage system H]-N6-octanoyl-L-lysine <=> Dihydrolipoylprotein. [Glycine cleavage system H]-N6-octanoyl-L-lysine + [Fe-S] cluster scaffold protein carrying a [4Fe-4S]2+ cluster + 2 S-Adenosyl-L-methionine + 2 Reduced [2Fe-2S] ferredoxin + 8 H+ <=> Dihydrolipoylprotein + [Fe-S] cluster scaffold protein + 2 Hydrogen sulfide + 4 Fe2+ + 2 L-Methionine + 2 5'-Deoxyadenosine + 2 Oxidized [2Fe-2S] ferredoxin (R12424, EC 2.8.1.8). Catalysed by lipoyl synthase: 8262116, 8279195.

Reaction sequence 59
1. D-Fructose 6-phosphate <=> D-Glucosamine 6-phosphate. L-Glutamine + D-Fructose 6-phosphate <=> L-Glutamate + D-Glucosamine 6-phosphate (R00768, EC 2.6.1.16). Catalysed by glutamine---fructose-6-phosphate transaminase (isomerizing): 8274271.
2. D-Glucosamine 6-phosphate <=> N-Acetyl-D-glucosamine 6-phosphate. Acetyl-CoA + D-Glucosamine 6-phosphate <=> CoA + N-Acetyl-D-glucosamine 6-phosphate (R02058, EC 2.3.1.4). Catalysed by glucosamine-phosphate N-acetyltransferase: 8267162.
3. N-Acetyl-D-glucosamine 6-phosphate <=> N-Acetyl-alpha-D-glucosamine 1-phosphate (R08193, EC 5.4.2.3). Catalysed by phosphoacetylglucosamine mutase: 8267187.
4. N-Acetyl-alpha-D-glucosamine 1-phosphate <=> UDP-N-acetyl-alpha-D-glucosamine. UTP + N-Acetyl-alpha-D-glucosamine 1-phosphate <=> Diphosphate + UDP-N-acetyl-alpha-D-glucosamine (R00416, EC 2.7.7.23). Catalysed by UDP-N-acetylglucosamine/UDP-N-acetylgalactosamine diphosphorylase: 8280391.

Reaction sequence 60
1. Chorismate <=> Prephenate (R01715, EC 5.4.99.5). Catalysed by chorismate mutase: 8274187, 8281280, 8289155.
2. Prephenate <=> L-Arogenate. Oxaloacetate + L-Arogenate <=> L-Aspartate + Prephenate (R01731, EC 2.6.1.78). Catalysed by bifunctional aspartate aminotransferase and glutamate/aspartate-prephenate aminotransferase: 8265602. Alternatively: L-Arogenate + 2-Oxoglutarate <=> Prephenate + L-Glutamate (R07276, EC 2.6.1.79). Catalysed by bifunctional aspartate aminotransferase and glutamate/aspartate-prephenate aminotransferase: 8265602.
3. L-Arogenate <=> L-Phenylalanine. L-Arogenate <=> L-Phenylalanine + H2O + CO2 (R00691, EC 4.2.1.51, 4.2.1.91). Catalysed by arogenate/prephenate dehydratase: 8260688, 8267024, 8284188, 8289746.

Reaction sequence 61
1. L-Ornithine <=> L-Glutamate 5-semialdehyde. L-Ornithine + 2-Oxoglutarate <=> L-Glutamate 5-semialdehyde + L-Glutamate (R00667, EC 2.6.1.13). Catalysed by ornithine--oxo-acid transaminase: 8262278.
2. L-Glutamate 5-semialdehyde <=> (S)-1-Pyrroline-5-carboxylate. L-Glutamate 5-semialdehyde <=> (S)-1-Pyrroline-5-carboxylate + H2O (R03314). Non-enzymatic.
3. (S)-1-Pyrroline-5-carboxylate <=> L-Proline. L-Proline + NAD+ <=> (S)-1-Pyrroline-5-carboxylate + NADH + H+ (R01248, EC 1.5.1.2). Catalysed by pyrroline-5-carboxylate reductase: 8286644. Alternatively: L-Proline + NADP+ <=> (S)-1-Pyrroline-5-carboxylate + NADPH + H+ (R01251, EC 1.5.1.2). Catalysed by pyrroline-5-carboxylate reductase: 8286644.
4. L-Proline <=> (S)-1-Pyrroline-5-carboxylate. L-Proline + Quinone <=> (S)-1-Pyrroline-5-carboxylate + Hydroquinone (R01253, EC 1.5.5.2). Catalysed by proline dehydrogenase: 8272332.

Reaction sequence 62
1. 5-(2-Hydroxyethyl)-4-methylthiazole <=> 4-Methyl-5-(2-phosphooxyethyl)thiazole. ATP + 5-(2-Hydroxyethyl)-4-methylthiazole <=> ADP + 4-Methyl-5-(2-phosphooxyethyl)thiazole (R04448, EC 2.7.1.50). Catalysed by hydroxyethylthiazole kinase: 8265660.
2. New starting compound: 4-Amino-5-hydroxymethyl-2-methylpyrimidine <=> 4-Amino-2-methyl-5-(phosphooxymethyl)pyrimidine. ATP + 4-Amino-5-hydroxymethyl-2-methylpyrimidine <=> ADP + 4-Amino-2-methyl-5-(phosphooxymethyl)pyrimidine (R03471, EC 2.7.1.49). Catalysed by hydroxymethylpyrimidine kinase / phosphomethylpyrimidine kinase / thiamine-phosphate diphosphorylase: 8267035.
3. 4-Amino-2-methyl-5-(phosphooxymethyl)pyrimidine <=> 4-Amino-5-hydroxymethyl-2-methylpyrimidine diphosphate. Reaction R04509 (8267035), as in step 4 of reaction sequence 39.
4. 4-Amino-5-hydroxymethyl-2-methylpyrimidine diphosphate + 4-Methyl-5-(2-phosphooxyethyl)thiazole <=> Thiamin monophosphate. 4-Amino-5-hydroxymethyl-2-methylpyrimidine diphosphate + 4-Methyl-5-(2-phosphooxyethyl)thiazole <=> Diphosphate + Thiamin monophosphate (R03223, EC 2.5.1.3). Catalysed by hydroxymethylpyrimidine kinase / phosphomethylpyrimidine kinase / thiamine-phosphate diphosphorylase: 8267035.

Reaction sequence 63
1. L-Tryptophan <=> Tryptamine. L-Tryptophan <=> Tryptamine + CO2 (R00685, EC 4.1.1.105, 4.1.1.28). Catalysed by aromatic-L-amino-acid/L-tryptophan decarboxylase: 8266698, 8277124.
2. Tryptamine <=> Serotonin. Tryptamine + [Reduced NADPH---hemoprotein reductase] + Oxygen <=> Serotonin + [Oxidized NADPH---hemoprotein reductase] + H2O (R12659, EC 1.14.14.186). Catalysed by tryptamine 5-hydroxylase: 8278471.
3. Serotonin <=> N-Acetylserotonin. Acetyl-CoA + Serotonin <=> CoA + N-Acetylserotonin (R02911, EC 2.3.1.87). Catalysed by aralkylamine N-acetyltransferase: 8264622, 8271695.
4. N-Acetylserotonin <=> Melatonin. S-Adenosyl-L-methionine + N-Acetylserotonin <=> S-Adenosyl-L-homocysteine + Melatonin (R03130, EC 2.1.1.4). Catalysed by caffeic acid 3-O-methyltransferase / acetylserotonin O-methyltransferase / flavone 3'-O-methyltransferase: 8262723, 8270912, 8270961, 8270962, 8282965, 8285506, 8288877; acetylserotonin O-methyltransferase, plant: 8262105, 8262106, 8270885, 8279657, 8279665, 8281871, 8281872.

Reaction sequence 64
1. Lycopene <=> delta-Carotene (R06963, EC 5.5.1.18). Catalysed by lycopene epsilon-cyclase: 8272573.
2. delta-Carotene <=> alpha-Carotene (R06962, EC 5.5.1.19). Catalysed by lycopene beta-cyclase: 8286646.
3. alpha-Carotene <=> Zeinoxanthin. alpha-Carotene + 2 Reduced ferredoxin + H+ + Oxygen <=> Zeinoxanthin + 2 Oxidized ferredoxin + H2O (R07530, EC 1.14.15.24, 1.14.-.-). Catalysed by beta-carotene 3-hydroxylase: 8277101, 8287423; beta-ring hydroxylase: 8274991.
4. Zeinoxanthin <=> Lutein. Zeinoxanthin + [Reduced NADPH---hemoprotein reductase] + Oxygen <=> Lutein + [Oxidized NADPH---hemoprotein reductase] + H2O (R07531, EC 1.14.14.158). Catalysed by carotenoid epsilon hydroxylase: 8283943.

Reaction sequence 65
1. Violaxanthin <=> Antheraxanthin. Violaxanthin + Ascorbate <=> Antheraxanthin + Dehydroascorbate + H2O (R07178, EC 1.23.5.1). Catalysed by violaxanthin de-epoxidase: 8260952.
2. Antheraxanthin <=> Zeaxanthin. Antheraxanthin + Ascorbate <=> Zeaxanthin + Dehydroascorbate + H2O (R07179, EC 1.23.5.1). Catalysed by violaxanthin de-epoxidase: 8260952.
3. Zeaxanthin <=> Antheraxanthin. Zeaxanthin + 2 Reduced ferredoxin + 2 H+ + Oxygen <=> Antheraxanthin + 2 Oxidized ferredoxin + H2O (R06946, EC 1.14.15.21). Catalysed by zeaxanthin epoxidase: 8262901, 8289205.
4. Antheraxanthin <=> Violaxanthin. Antheraxanthin + 2 Reduced ferredoxin + 2 H+ + Oxygen <=> Violaxanthin + 2 Oxidized ferredoxin + H2O (R06947, EC 1.14.15.21). Catalysed by zeaxanthin epoxidase: 8262901, 8289205.

Reaction sequence 66
1. Lycopene <=> gamma-Carotene (R05341, EC 5.5.1.19). Catalysed by lycopene beta-cyclase: 8286646.
2. gamma-Carotene <=> beta-Carotene (R03824, EC 5.5.1.19). Catalysed by lycopene beta-cyclase: 8286646.
3. beta-Carotene => beta-Cryptoxanthin. beta-Carotene + 2 Reduced ferredoxin + H+ + Oxygen <=> beta-Cryptoxanthin + 2 Oxidized ferredoxin + H2O (R07558, EC 1.14.15.24, 1.14.-.-). Catalysed by beta-carotene 3-hydroxylase: 8277101, 8287423; beta-ring hydroxylase: 8274991.
4. beta-Cryptoxanthin => Zeaxanthin. beta-Cryptoxanthin + 2 Reduced ferredoxin + H+ + Oxygen <=> Zeaxanthin + 2 Oxidized ferredoxin + H2O (R07559, EC 1.14.15.24, 1.14.-.-). Catalysed by beta-carotene 3-hydroxylase: 8277101, 8287423; beta-ring hydroxylase: 8274991.

Reaction sequence 67
1. 3-Phospho-D-glycerate <=> 3-Phosphonooxypyruvate. 3-Phospho-D-glycerate + NAD+ <=> 3-Phosphonooxypyruvate + NADH + H+ (R01513, EC 1.1.1.95). Catalysed by D-3-phosphoglycerate dehydrogenase / 2-oxoglutarate reductase: 8264748, 8288126, 8288553.
2. 3-Phosphonooxypyruvate <=> O-Phospho-L-serine. O-Phospho-L-serine + 2-Oxoglutarate <=> 3-Phosphonooxypyruvate + L-Glutamate (R04173, EC 2.6.1.52). Catalysed by phosphoserine aminotransferase: 8268758.
3. O-Phospho-L-serine <=> L-Serine. O-Phospho-L-serine + H2O <=> L-Serine + Orthophosphate (R00582, EC 3.1.3.3). Catalysed by phosphoserine phosphatase: 8284432.

Reaction sequence 68
1. L-Glutamate <=> 4-Aminobutanoate. L-Glutamate <=> 4-Aminobutanoate + CO2 (R00261, EC 4.1.1.15). Catalysed by glutamate decarboxylase: 8258740, 8258742, 8289124.
2. 4-Aminobutanoate <=> Succinate semialdehyde. 4-Aminobutanoate + Pyruvate <=> Succinate semialdehyde + L-Alanine (R10178, EC 2.6.1.96). Catalysed by 4-aminobutyrate---pyruvate transaminase: 8264914.
3. Succinate semialdehyde <=> Succinate. Succinate semialdehyde + NAD+ + H2O <=> Succinate + NADH + H+ (R00713, EC 1.2.1.24). Catalysed by succinate-semialdehyde dehydrogenase, mitochondrial: 8279668.

Reaction sequence 69
1. L-Methionine <=> S-Adenosyl-L-methionine. Reaction R00177 (8261334, 8265897, 8274952, 8275224, 8283996), as in step 1 of reaction sequence 18.
2. S-Adenosyl-L-methionine <=> 1-Aminocyclopropane-1-carboxylate. S-Adenosyl-L-methionine <=> 1-Aminocyclopropane-1-carboxylate + 5'-Methylthioadenosine (R00179, EC 4.4.1.14). Catalysed by 1-aminocyclopropane-1-carboxylate synthase: 8265090, 8265240, 8267665; 1-aminocyclopropane-1-carboxylate synthase 1/2/6: 8286682, 8287433.
3. 1-Aminocyclopropane-1-carboxylate <=> Ethylene. 1-Aminocyclopropane-1-carboxylate + Ascorbate + Oxygen <=> Ethylene + Cyanide ion + Dehydroascorbate + CO2 + 2 H2O (R07214, EC 1.14.17.4). Catalysed by aminocyclopropanecarboxylate oxidase: 8260997, 8265073, 8267624, 8270983.

Reaction sequence 70
1. Dimethylallyl diphosphate + Isopentenyl diphosphate <=> Geranyl diphosphate. Dimethylallyl diphosphate + Isopentenyl diphosphate <=> Diphosphate + Geranyl diphosphate (R01658, EC 2.5.1.1). Catalysed by farnesyl diphosphate synthase: 8262022, 8286887; geranylgeranyl diphosphate synthase, type II: 8264179, 8268116, 8279660, 8279852; geranyl diphosphate synthase: 8271089.
2. Geranyl diphosphate + Isopentenyl diphosphate <=> trans,trans-Farnesyl diphosphate. Geranyl diphosphate + Isopentenyl diphosphate <=> Diphosphate + trans,trans-Farnesyl diphosphate (R02003, EC 2.5.1.10). Catalysed by farnesyl diphosphate synthase: 8262022, 8286887; geranylgeranyl diphosphate synthase, type II: 8264179, 8268116, 8279660, 8279852.
3. trans,trans-Farnesyl diphosphate + Isopentenyl diphosphate <=> Geranylgeranyl diphosphate. trans,trans-Farnesyl diphosphate + Isopentenyl diphosphate <=> Diphosphate + Geranylgeranyl diphosphate (R02061, EC 2.5.1.29). Catalysed by geranylgeranyl diphosphate synthase, type II: 8264179, 8268116, 8279660, 8279852.

Reaction sequence 71
1. 1D-myo-Inositol 1,3,4-trisphosphate <=> 1D-myo-Inositol 1,3,4,6-tetrakisphosphate. ATP + 1D-myo-Inositol 1,3,4-trisphosphate <=> ADP + 1D-myo-Inositol 1,3,4,6-tetrakisphosphate (R03429, EC 2.7.1.159). Catalysed by inositol-1,3,4-trisphosphate 5/6-kinase / inositol-tetrakisphosphate 1-kinase: 8268910, 8280498, 8288086; inositol-1,3,4-trisphosphate 5/6-kinase: 8269681.
2. 1D-myo-Inositol 1,3,4,6-tetrakisphosphate <=> 1D-myo-Inositol 1,3,4,5,6-pentakisphosphate. ATP + 1D-myo-Inositol 1,3,4,6-tetrakisphosphate <=> ADP + 1D-myo-Inositol 1,3,4,5,6-pentakisphosphate (R03478, EC 2.7.1.140). Catalysed by inositol-polyphosphate multikinase: 8275463.
3. 1D-myo-Inositol 1,3,4,5,6-pentakisphosphate <=> Phytic acid. Phytic acid + ADP <=> 1D-myo-Inositol 1,3,4,5,6-pentakisphosphate + ATP (R05202, EC 2.7.1.158). Catalysed by inositol-pentakisphosphate 2-kinase: 8275762.

Reaction sequence 72
1. Naringenin <=> Dihydrokaempferol. Naringenin + 2-Oxoglutarate + Oxygen <=> Dihydrokaempferol + Succinate + CO2 (R02444, EC 1.14.11.9). Catalysed by naringenin 3-dioxygenase: 8268714.
2. Dihydrokaempferol <=> cis-3,4-Leucopelargonidin. cis-3,4-Leucopelargonidin + NADP+ <=> Dihydrokaempferol + NADPH + H+ (R03123, EC 1.1.1.219). Catalysed by bifunctional dihydroflavonol 4-reductase/flavanone 4-reductase: 8288959.
3. cis-3,4-Leucopelargonidin <=> Pelargonidin. cis-3,4-Leucopelargonidin + 2-Oxoglutarate + Oxygen <=> Pelargonidin + Succinate + CO2 + 2 H2O (R04276, EC 1.14.20.4). Catalysed by anthocyanidin synthase: 8272490.

Reaction sequence 73
1. L-Glutamate <=> L-Glutamyl 5-phosphate. ATP + L-Glutamate <=> ADP + L-Glutamyl 5-phosphate (R00239, EC 2.7.2.11). Catalysed by delta-1-pyrroline-5-carboxylate synthetase: 8287478.
2. L-Glutamyl 5-phosphate <=> L-Glutamate 5-semialdehyde. L-Glutamate 5-semialdehyde + Orthophosphate + NADP+ <=> L-Glutamyl 5-phosphate + NADPH + H+ (R03313, EC 1.2.1.41). Catalysed by delta-1-pyrroline-5-carboxylate synthetase: 8287478.
3. L-Glutamate 5-semialdehyde <=> (S)-1-Pyrroline-5-carboxylate. L-Glutamate 5-semialdehyde <=> (S)-1-Pyrroline-5-carboxylate + H2O (R03314). Non-enzymatic.
4. (S)-1-Pyrroline-5-carboxylate <=> L-Proline. Reaction R01251 (8286644), as in step 3 of reaction sequence 61.

Reaction sequence 74
1. Triacylglycerol <=> 1,2-Diacyl-sn-glycerol. Triacylglycerol + H2O <=> 1,2-Diacyl-sn-glycerol + Fatty acid (R02250, EC 3.1.1.3). Catalysed by TAG lipase / steryl ester hydrolase / phospholipase A2 / LPA acyltransferase: 8268026.
2. 1,2-Diacyl-sn-glycerol <=> 1-Acylglycerol. 1,2-Diacyl-sn-glycerol + H2O <=> 1-Acylglycerol + Fatty acid (R02687, EC 3.1.1.3). Catalysed by TAG lipase / steryl ester hydrolase / phospholipase A2 / LPA acyltransferase: 8268026.
3. 1-Acylglycerol <=> Glycerol. 1-Acylglycerol + H2O <=> Glycerol + Fatty acid (R01351, EC 3.1.1.23). Catalysed by acylglycerol lipase: 8265521, 8272335, 8281727, 8287908.

Reaction sequence 75
1. Choline <=> Betaine aldehyde. Choline + Oxygen + 2 Reduced ferredoxin + 2 H+ <=> Betaine aldehyde + 2 H2O + 2 Oxidized ferredoxin (R07409, EC 1.14.15.7). Catalysed by choline monooxygenase: 8258071.
2. Betaine aldehyde <=> Betaine. Betaine aldehyde + NAD+ + H2O <=> Betaine + NADH + 2 H+ (R02565, EC 1.2.1.8). Catalysed by betaine-aldehyde dehydrogenase: 8258123; aldehyde dehydrogenase family 7 member A1: 8259358. Alternatively: Betaine aldehyde + NADP+ + H2O <=> Betaine + NADPH + 2 H+ (R02566, EC 1.2.1.8). Catalysed by betaine-aldehyde dehydrogenase: 8258123; aldehyde dehydrogenase family 7 member A1: 8259358.

Reaction sequence 76
1. Nitrate <=> Nitrite. Nitrite + NAD+ + H2O <=> Nitrate + NADH + H+ (R00794, EC 1.7.1.1, 1.7.1.2). Catalysed by nitrate reductase (NAD(P)H): 8274143. Alternatively: Nitrite + NADP+ + H2O <=> Nitrate + NADPH + H+ (R00796, EC 1.7.1.2, 1.7.1.3). Catalysed by nitrate reductase (NAD(P)H): 8274143.
2. Nitrite <=> Ammonia. Ammonia + 2 H2O + 6 Oxidized ferredoxin <=> Nitrite + 6 Reduced ferredoxin + 6 H+ (R00790, EC 1.7.7.1). Catalysed by ferredoxin-nitrite reductase: 8275300.

The pathway described above: Metabolic pathways - Ricinus communis (castor bean)
KEGG pathway rcu01100
